One subsystem of Path2Models BMID000000140532, a genome-scale metabolic model of Beijerinckia indica subsp. indica (strain ATCC 9039 / DSM 1715 / NCIB 8712): 16 reactions and 12 genes.
The model assigns no subsystems; reactions are grouped by the KEGG pathway of their KEGG reaction, so a group may be only a fragment of its pathway. Arrows are two-way because the pipeline did not curate directions.

- CoA + acetoacetyl-CoA(4-) <=> 2 acetyl-CoA(4-) in the intracellular. Acetyl-CoA:acetyl-CoA C-acetyltransferase (EC 2.3.1.16, 2.3.1.9), encoded by Bind_0427 or Bind_3058.
- H(+) + pyruvate + D-glyceraldehyde 3-phosphate <=> CO(2) + 1-deoxy-D-xylulose 5-phosphate(2-) in the intracellular. 1-Deoxy-D-xylulose-5-phosphate pyruvate-lyase (carboxylating) (EC 2.2.1.7), encoded by Bind_1811.
- H(+) + NADPH + 1-deoxy-D-xylulose 5-phosphate(2-) <=> 2-C-methyl-D-erythritol 4-phosphate(2-) + NADP(+) in the intracellular. 1-Deoxy-D-xylulose-5-phosphate isomeroreductase (EC 1.1.1.267), encoded by Bind_0297.
- H(+) + diphosphate(3-) + 4-CDP-2-C-methyl-D-erythritol(2-) <=> H(+) + 2-C-methyl-D-erythritol 4-phosphate(2-) + CTP(3-) in the intracellular. CTP: 2-C-Methyl-D-erythritol 4-phosphate cytidylyltransferase (EC 2.7.7.60), encoded by Bind_1516.
- Dimethylallyl diphosphate + H2O + NADP(+) <=> H(+) + NADPH + 1-hydroxy-2-methyl-2-(E)-butenyl 4-diphosphate in the intracellular. dimethyallyl diphosphate:NADP+ oxidoreductase (EC 1.17.1.2), encoded by Bind_1904.
- H(+) + 2-C-methyl-D-erythritol 2,4-cyclic diphosphate(2-) + 2 reduced ferredoxin <=> 2 oxidized ferredoxin + H2O + 1-hydroxy-2-methyl-2-(E)-butenyl 4-diphosphate in the intracellular. (E)-4-hydroxy-3-methylbut-2-en-1-yl-diphosphate:oxidized ferredoxin oxidoreductase (hydrating) (EC 1.17.7.1), encoded by Bind_0434.
- Dimethylallyl diphosphate + H2O + NAD(+) <=> H(+) + NADH(2-) + 1-hydroxy-2-methyl-2-(E)-butenyl 4-diphosphate in the intracellular. R08210 (EC 1.17.1.2), encoded by Bind_1904.
- H2O + NADP(+) + Isopentenyl diphosphate <=> H(+) + NADPH + 1-hydroxy-2-methyl-2-(E)-butenyl 4-diphosphate in the intracellular. isopentenyl-diphosphate:NAD(P)+ oxidoreductase (EC 1.17.1.2), encoded by Bind_1904.
- H2O + NAD(+) + Isopentenyl diphosphate <=> H(+) + NADH(2-) + 1-hydroxy-2-methyl-2-(E)-butenyl 4-diphosphate in the intracellular. isopentenyl-diphosphate:NAD+ oxidoreductase (EC 1.17.1.2), encoded by Bind_1904.
- H(+) + 4-CDP-2-C-methyl-D-erythritol 2-phosphate + ADP <=> 4-CDP-2-C-methyl-D-erythritol(2-) + ATP in the intracellular. ATP:4-(Cytidine 5'-diphospho)-2-C-methyl-D-erythritol 2-phosphotransferase (EC 2.7.1.148), encoded by Bind_0858.
- 4-CDP-2-C-methyl-D-erythritol 2-phosphate <=> 2-C-methyl-D-erythritol 2,4-cyclic diphosphate(2-) + CMP in the intracellular. 2-Phospho-4-(cytidine 5'-diphospho)-2-C-methyl-D-erythritol CMP-lyase (cyclizing) (EC 4.6.1.12), encoded by Bind_1516.
- Dimethylallyl diphosphate + Isopentenyl diphosphate <=> Geranyl diphosphate + diphosphate(3-) in the intracellular. GPPSYN-RXN (EC 2.5.1.1, 2.5.1.10, 2.5.1.29), encoded by Bind_0423.
- Geranyl diphosphate + Isopentenyl diphosphate <=> diphosphate(3-) + Farnesyl diphosphate in the intracellular. Geranyl-diphosphate:isopentenyl-diphosphate geranyltrans-transferase (EC 2.5.1.1, 2.5.1.10, 2.5.1.29), encoded by Bind_0423.
- Farnesyl diphosphate + 8 Isopentenyl diphosphate <=> 8 diphosphate(3-) + Undecaprenyl diphosphate in the intracellular. (2E,6E)-farnesyl-diphosphate:isopentenyl-diphosphate cistransferase (adding 8 isopentenyl units) (EC 2.5.1.31), encoded by Bind_0299.
- Farnesyl diphosphate + 5 Isopentenyl diphosphate <=> 5 diphosphate(3-) + all-trans-Octaprenyl diphosphate in the intracellular. (2E,6E)-farnesyl-diphosphate:isopentenyl-diphosphate farnesyltranstransferase (adding 5 isopentenyl units) (EC 2.5.1.90), encoded by Bind_0855.
- H2O + S-Farnesyl protein <=> a peptide + Protein C-terminal S-farnesyl-L-cysteine in the intracellular. CAAX protease (EC 3.4.22.-, 3.4.24.84), encoded by Bind_2454.

Genes: Bind_0427, Bind_3058, Bind_1811, Bind_0297, Bind_1516, Bind_0858, Bind_0434, Bind_1904, Bind_0423, Bind_0299, Bind_0855, Bind_2454

Subsystem: Terpenoid backbone biosynthesis